One subsystem of model (SysBioChalmers/EnzymeConstrained_humanModels), a genome-scale metabolic model of Homo sapiens: 10 reactions and 22 genes.

1. HMR_7436, EC 2.4.1.41
   [protein]-L-serine + UDP-N-acetyl-D-galactosamine → H+ + Tn-antigen + UDP  (Golgi apparatus)
   Genes: GALNT7 or GALNT18 or GALNT3 or GALNT12 or GALNT5 or GALNT6 or GALNT1 or GALNT2 or GALNT13 or GALNT14 or GALNT10 or GALNT11 or GALNT4

2. HMR_7174, EC 2.4.1.147
   Tn-antigen + UDP-N-acetylglucosamine → core 3 + H+ + UDP  (Golgi apparatus)
   Genes: B3GNT6

3. HMR_7175, EC 2.4.1.148
   core 3 + UDP-N-acetylglucosamine → core 4 + H+ + UDP  (Golgi apparatus)
   Genes: GCNT3

4. Beta-1, 3-Galactosyl-O-Glycosyl-Glycoprotein Beta-1, 6-N-Acetylglucosaminyltransferase, EC 2.4.1.102
   Tn-antigen + UDP-N-acetylglucosamine → G00031 + UDP  (Golgi apparatus)
   Genes: GCNT3 or GCNT1

5. HMR 7181, EC 2.4.1.-
   G00031 + UDP-galactose → G00032 + UDP  (Golgi apparatus)
   Genes: B4GALT5

6. HMR_7438, EC 2.4.1.122
   Tn-antigen + UDP-galactose → H+ + T-antigen + UDP  (Golgi apparatus)
   Genes: C1GALT1 or C1GALT1C1

7. HMR_7171, EC 2.4.99.4
   CMP-N-acetylneuraminate + T-antigen → CMP + H+ + sialyl-T antigen  (Golgi apparatus)
   Genes: ST3GAL1 or ST3GAL4 or ST3GAL2

8. HMR_7440, EC 2.4.1.102
   T-antigen + UDP-N-acetylglucosamine → core 2 + H+ + UDP  (Golgi apparatus)
   Genes: GCNT3 or GCNT1

9. HMR_8257
   Tn-antigen + UDP-N-acetylglucosamine → core 6 + H+ + UDP  (Golgi apparatus)
   Genes: GCNT1

10. Galnac Transferase, Golgi Apparatus, EC 2.4.1.41
   UDP-N-acetyl-D-galactosamine + Protein-Linked Serine Or Threonine Residue (O-Glycosylation Site) → H+ + Tn-antigen + UDP  (Golgi apparatus)
   Genes: GALNT7 or GALNT3 or GALNT12 or GALNT5 or GALNT6 or GALNT1 or GALNT2 or GALNT13 or GALNT14 or GALNT10 or GALNT11 or GALNT4
   Evidence: PMID 10767557, 12417297, 12507512, 12634319, 15147861, 9765313

Genes: ST3GAL1, ST3GAL4, ST3GAL2, B3GNT6, GCNT3, GCNT1, B4GALT5, GALNT7, GALNT18, GALNT3, GALNT12, GALNT5, GALNT6, GALNT1, GALNT2, GALNT13, GALNT14, GALNT10, GALNT11, GALNT4, C1GALT1, C1GALT1C1

Subsystem: O-glycan metabolism